Lactobacillus iners ATCC 55195 (Tjmoutinho/Lactobacillus): Chloroalkane and chloroalkene degradation
Organism: Lactobacillus iners ATCC 55195
3 reactions and 2 genes.
The model file names no subsystems; reactions are grouped by the subsystem or pathway that their identifiers have in BiGG, VMH, KEGG or MetaCyc, so a group may be only a fragment of its pathway.

1. trans-3-Chloro-2-propene-1-ol:NAD+ oxidoreductase, EC 1.1.1.1
   NAD + trans-3-Chloro-2-propene-1-ol <=> NADH + H+ + 3-Chloroallyl aldehyde  (cytosol)
   Genes: 888801_._3_._peg_._656

2. cis-3-Chloro-2-propene-1-ol:NAD+ oxidoreductase, EC 1.1.1.1
   NAD + cis-3-Chloro-2-propene-1-ol <=> NADH + H+ + cis-3-Chloroallyl aldehyde  (cytosol)
   Genes: 888801_._3_._peg_._656

3. dichloromethane chloride-lyase (adding H2O; chloride-hydrolysing; formaldehyde-forming), EC 4.5.1.3
   H2O + Dichloromethane <=> Formaldehyde + 2 H+ + 2 Cl-  (cytosol)
   Genes: 888801_._3_._peg_._186